One subsystem of 860.19 (emmamglass/Bacterial_Pathogens_GENRE_Database), a genome-scale metabolic model of Fusobacterium periodonticum: 7 reactions and 9 genes.
The model file names no subsystems; reactions are grouped by the subsystem or pathway that their identifiers have in BiGG, VMH, KEGG or MetaCyc, so a group may be only a fragment of its pathway.
Gene identifiers with a prefix, such as fpei:C4N17_05590, appear to be sequence matches in KEGG and can belong to other species.

1. ATP:carbamate phosphotransferase, EC 2.7.2.2
   Carbamate + ATP <-> ADP + Carbamoylphosphate  (cytosol)
   Genes: fpei:C4N17_05590 or fpei:C4N17_05595

2. ethylnitronate:oxygen 2-oxidoreductase (nitrite-forming), EC 1.13.12.16
   Ethylnitronate + O2 + H+ + FMNH2 <-> Nitrite + H2O + FMN + Acetaldehyde  (cytosol)
   Genes: fpei:C4N17_00015 or amic:Ami3637_09295

3. ammonium-hydroxide:NADP+ oxidoreductase, EC 1.7.1.4
   3 NADH + 4 H+ + Nitrite -> NH4OH + H2O + 3 NAD  (cytosol)
   Genes: ddh:Desde_2608

4. reduced ferredoxin:dinitrogen oxidoreductase (ATP-hydrolysing), EC 1.18.6.1
   N2 + 16 H2O + 16 ATP + 8 Reducedferredoxin <-> H2 + 16 ADP + 16 Phosphate + 2 NH3 + 6 H+ + 8 Oxidizedferredoxin  (cytosol)
   Genes: dwd:DSCW_30950

5. Hydroxylamine Reductase (Nadh), EC 1.7.1.10, 1.7.99.1
   Hydroxylamine + NADH + 2 H+ -> H2O + NAD + NH3  (cytosol)
   Genes: cbac:JI75_07490 or fpei:C4N17_07360

6. Nitrous-Oxide:Ferricytochrome-C Oxidoreductase, EC 1.7.2.5
   2 NO + AH2 <-> Nitrous oxide + H2O + A  (cytosol)
   Genes: dca:Desca_0902

7. Nitrogen:Ferricytochrome-C Oxidoreductase (N2O-Forming), EC 1.7.2.4
   H2O + N2 + A <-> Nitrous oxide + AH2  (cytosol)

Genes: fpei:C4N17_05590, fpei:C4N17_05595, dca:Desca_0902, fpei:C4N17_00015, amic:Ami3637_09295, dwd:DSCW_30950, ddh:Desde_2608, cbac:JI75_07490, fpei:C4N17_07360

Subsystem: Nitrogen metabolism